Glutamine Metabolism in Komagataella phaffii GS115
Subsystem of Model Exported from COBRA Toolbox (pkocabas80/iPichia2), a genome-scale metabolic model of Komagataella phaffii GS115. It holds 3 reactions and 4 genes.

1. anthranilate synthase (ANS), EC 4.1.3.27
   l-glutamine + chorismate => h+ + l-glutamate + pyruvate + anthranilate  (cytosol)
   Genes: PAS_chr3_0962 or PAS_chr2-1_0158

2. glutamine synthetase (GLNS), EC 6.3.1.2
   ammonium + l-glutamate + ATP => h+ + phosphate + l-glutamine + ADP  (cytosol)
   Genes: PAS_chr4_0785

3. glutamine-fructose-6-phosphate transaminase (GF6PTA), EC 2.6.1.16
   l-glutamine + d-fructose 6-phosphate => l-glutamate + d-glucosamine 6-phosphate  (cytosol)
   Genes: PAS_chr2-1_0626